One subsystem of C_symbiosum (DriesClose/Validation-PaRMMoSaHN), a genome-scale metabolic model of an organism or community that the file does not name: 5 reactions and 9 genes.

reaction | equation | compartment | EC | gene rule | PMID
ATP:acetate phosphotransferase | ATP + Acetate ⇌ ADP + Acetylphosphate | cytosol | 2.7.2.1 | NOEMGP_01590 | -
hypoxanthine:NAD+ oxidoreductase | H2O + NAD + HYXN ⇌ H+ + NADH + XAN | cytosol | 1.17.1.4 | NOEMGP_00290 or NOEMGP_00735 or NOEMGP_00745 | -
5-Formiminotetrahydrofolate ammonia-lyase (cyclizing) | 2 H+ + 5-Formiminotetrahydrofolate → NH3 + 5-10-Methenyltetrahydrofolate | cytosol | 4.3.1.4 | NOEMGP_18215 | -
5,10-Methenyltetrahydrofolate 5-hydrolase(decyclizing) | H2O + 5-10-Methenyltetrahydrofolate ⇌ H+ + 10-Formyltetrahydrofolate | cytosol | 3.5.4.9 | NOEMGP_09010 or NOEMGP_10090 | -
acetyl-phosphate ammonia:thioredoxin disulfide oxidoreductase(glycine-forming) | Phosphate + H+ + Glycine + trdrd → H2O + NH3 + Acetylphosphate + trdox | cytosol | 1.21.4.2 | NOEMGP_16035 and NOEMGP_16060 | -

Subsystem: purine nucleobases degradation I (anaerobic)